Lipopolysaccharide biosynthesis in Corynebacterium aurimucosum ATCC 700975
Subsystem of KBase model GCF_000022905.1, a genome-scale metabolic model of Corynebacterium aurimucosum ATCC 700975. It holds 18 reactions.
The model file names no subsystems; reactions are grouped by the subsystem or pathway that their identifiers have in BiGG, VMH, KEGG or MetaCyc, so a group may be only a fragment of its pathway.

1. D-glycero-beta-D-manno-heptose-7-phosphate aldose-ketose-isomerase, EC 5.3.1.28
   Sedoheptulose7-phosphate → D-Glycero-D-manno-heptose7-phosphate  (cytosol)

2. ATP:D-glycero-beta-D-manno-heptose 7-phosphate 1-phosphotransferase, EC 2.7.1.167
   ATP + D-Glycero-D-manno-heptose7-phosphate → ADP + H+ + D-Glycero-D-manno-heptose1-7-bisphosphate  (cytosol)

3. D-glycero-beta-D-manno-heptose 1,7-bisphosphate 7-phosphohydrolase, EC 3.1.3.82
   H2O + D-Glycero-D-manno-heptose1-7-bisphosphate → Phosphate + D-Glycero-D-manno-heptose1-phosphate  (cytosol)

4. ATP:D-glycero-beta-D-manno-heptose 1-phosphate adenylyltransferase, EC 2.7.7.70
   ATP + D-Glycero-D-manno-heptose1-phosphate → PPi + ADP-D-glycero-D-manno-heptose  (cytosol)

5. ADP-D-glycero-D-manno-heptose 6-epimerase, EC 5.1.3.20
   ADP-D-glycero-D-manno-heptose → ADP-L-glycero-D-manno-heptose  (cytosol)

6. phosphoenolpyruvate:D-arabinose-5-phosphate C-(1-carboxyvinyl)transferase (phosphate-hydrolysing, 2-carboxy-2-oxoethyl-forming), EC 2.5.1.55, 4.1.2.16
   H2O + Phosphoenolpyruvate + D-Arabinose5-phosphate → Phosphate + 3-Deoxy-D-manno-octulosonate8-phosphate  (cytosol)

7. 3-Deoxy-D-manno-octulosonate-8-phosphate 8-phosphohydrolase, EC 3.1.3.45
   H2O + 3-Deoxy-D-manno-octulosonate8-phosphate → Phosphate + KDO  (cytosol)

8. CTP:3-deoxy-D-manno-octulosonate cytidylyltransferase, EC 2.7.7.38
   CTP + KDO → PPi + H+ + CMP-KDO  (cytosol)

9. CMP-3-deoxy-D-manno-oct-2-ulosonate:(KDO)-lipid IVA 3-deoxy-D-manno-oct-2-ulosonate transferase, EC 2.4.99.13
   CMP-KDO + KDO-lipid IV(A) → CMP + H+ + kdo2-lipid iva  (cytosol)

10. Endotoxin Synthesis (lauroyl transferase), EC 2.3.1.-, 2.3.1.241
   kdo2-lipid iva + Dodecanoyl-ACP → Lauroyl-KDO2-lipid IV(A) + ACP  (cytosol)

11. Endotoxin Synthesis (myristoyl transferase), EC 2.3.1.-
   Lauroyl-KDO2-lipid IV(A) + Myristoyl-ACP → kdo2-lipid a + ACP  (cytosol)

12. CMP-3-deoxy-D-manno-oct-2-ulosonate:lipid IVA 3-deoxy-D-manno-oct-2-ulosonate transferase, EC 2.4.99.12
   CMP-KDO + Lipid IV(A) → CMP + H+ + KDO-lipid IV(A)  (cytosol)

13. (R)-3-Hydroxytetradecanoly-[acyl-carrier-protein]:UDP-N-acetyl-glucosamine 3-O-(3-hydroxytetradecanoyl)transferase, EC 2.3.1.129
   UDP-N-acetylglucosamine + H+ + HMA → UDP-3-O-(beta-hydroxymyristoyl)-N-acetylglucosamine + ACP  (cytosol)

14. UDP-3-O-[(3R)-3-hydroxymyristoyl]-N-acetylglucosamine amidohydrolase, EC 3.5.1.108
   H2O + UDP-3-O-(beta-hydroxymyristoyl)-N-acetylglucosamine → Acetate + UDP-3-O-(beta-hydroxymyristoyl)-D-glucosamine  (cytosol)

15. (3R)-3-hydroxymyristoyl-[acyl-carrier protein]:UDP-3-O-[(3R)-3-hydroxymyristoyl]-alpha-D-glucosamine N-acetyltransferase, EC 2.3.1.191
   UDP-3-O-(beta-hydroxymyristoyl)-D-glucosamine + HMA → UDP-2,3-bis(3-hydroxytetradecanoyl)glucosamine + ACP  (cytosol)

16. UDP-2,3-bis[(3R)-3-hydroxymyristoyl]-alpha-D-glucosamine 2,3-bis[(3R)-3-hydroxymyristoyl]-beta-D-glucosaminyl 1-phosphate phosphohydrolase, EC 3.6.1.54
   H2O + UDP-2,3-bis(3-hydroxytetradecanoyl)glucosamine → 2 H+ + UMP + Lipid X  (cytosol)

17. UDP-2,3-bis(3-hydroxytetradecanoyl)glucosamine:2,3-bis-(3-hydroxytetradecanoyl)-alpha-D-glucosaminyl-1-phosphate 2,3-bis(3-hydroxytetradecanoyl)-glucosaminyltransferase, EC 2.4.1.182
   UDP-2,3-bis(3-hydroxytetradecanoyl)glucosamine + Lipid X → UDP + Lipid A disaccharide  (cytosol)

18. ATP:2,3,2',3'-tetrakis(3-hydroxytetradecanoyl)-D-glucosaminyl-beta-D-1,6-glucosaminyl-alpha-phosphate 4-O'-phosphotransferase, EC 2.7.1.130
   ATP + Lipid A disaccharide → ADP + H+ + Lipid IV(A)  (cytosol)